Organism: Rattus norvegicus
Category: Metabolite Pathway / Metabolic

## Steps
1. NADH + Dihydroxyacetone phosphate + Hydrogen Ion => NAD + Glycerol 3-phosphate; enzyme: Glycerol-3-phosphate dehydrogenase [NAD(+)], cytoplasmic (Gpd1l)
2. Decanoyl-CoA + Glycerol 3-phosphate => Coenzyme A + LPA(10:0/0:0); enzyme: Glycerol-3-phosphate acyltransferase 2, mitochondrial (Gpat2)
3. Transport: LPA(10:0/0:0) [Mitochondrial Outer Membrane] => LPA(10:0/0:0) [Endoplasmic Reticulum Membrane]
4. LPA(10:0/0:0) + Docosanoyl-CoA => Coenzyme A + PA(10:0/22:0); enzyme: 1-acylglycerol-3-phosphate O-acyltransferase 1
5. Water + PA(10:0/22:0) => DG(10:0/22:0/0:0) + Phosphate; enzyme: Lipin 2
6. Isononadecanoyl-CoA + DG(10:0/22:0/0:0) => Coenzyme A + TG(10:0/22:0/i-19:0); enzyme: Diacylglycerol O-acyltransferase (Dgat1)

## Linked pathways
Glycolysis via Dihydroxyacetone phosphate

## Proteins
Glycerol-3-phosphate dehydrogenase [NAD(+)] (Gpd1l, D3ZAP9); Glycerol-3-phosphate acyltransferase 2, mitochondrial (Gpat2, D3ZI76); 1-acylglycerol-3-phosphate O-acyltransferase 1; Lipin 2; Diacylglycerol O-acyltransferase 1 (Dgat1, Q9ERM3)

## Metabolites
Coenzyme A; DG(10:0/22:0/0:0); Decanoyl-CoA; Dihydroxyacetone phosphate; Docosanoyl-CoA; Glycerol 3-phosphate; Hydrogen Ion; Isononadecanoyl-CoA; LPA(10:0/0:0); NAD; NADH; PA(10:0/22:0); Phosphate; TG(10:0/22:0/i-19:0); Water

## Summary
A triglyceride (TG, triacylglycerol, TAG, or triacylglyceride) is an ester derived from glycerol and three fatty acids. Triglycerides are the main constituents of body fat in humans and other animals, as well as vegetable fat. They are also present in the blood to enable the bidirectional transference of adipose fat and blood glucose from the liver, and are a major component of human skin oils (Wikipedia). De novo biosynthesis of triglycerides is also known as the phosphatidic acid pathway, and it is mainly associated with the liver and adipose tissue. All membrane-localized enzymes are coloured dark green in the image. First, dihydroxyacetone phosphate (or glycerone phosphate) from glycolysis is used by the cytosolic enzyme glycerol-3-phosphate dehydrogenase [NAD(+)] to synthesize sn-glycerol 3-phosphate. Second, the mitochondrial outer membrane enzyme glycerol-3-phosphate acyltransferase esterifies an acyl-group to the sn-1 position of sn-glycerol 3-phosphate to form 1-acyl-sn-glycerol 3-phosphate (lysophosphatidic acid or LPA). The next three steps are localized to the endoplasmic reticulum membrane. The enzyme 1-acyl-sn-glycerol-3-phosphate acyltransferase converts LPA into phosphatidic acid (1,2-diacyl-sn-glycerol 3-phosphate) by esterifying an acyl-group to the sn-2 position of the glycerol backbone. Next, magnesium-dependent phosphatidate phosphatase catalyzes the conversion of phosphatidic acid into diacylglycerol. Last, the enzyme diacylglycerol O-acyltransferase synthesizes triacylglycerol from diacylglycerol and a fatty acyl-CoA.

## References
PMID 15057822, PMID 22673903

Pathway: De Novo Triacylglycerol Biosynthesis TG(10:0/22:0/i-19:0) (SMP0105043, PW106084)